Cardiolipin Biosynthesis CL(16:0/i-16:0/i-17:0/25:0) (SMP0282996)

Organism: Mus musculus
Category: Metabolite Pathway / Metabolic

Description:
Cardiolipin (CL) is an important component of the inner mitochondrial membrane where it constitutes about 20% of the total lipid composition. It is essential for the optimal function of numerous enzymes that are involved in mitochondrial energy metabolism (Wikipedia). Cardiolipin biosynthesis occurs mainly in the mitochondria, but there also exists an alternative synthesis route for CDP-diacylglycerol that takes place in the endoplasmic reticulum. This second route may supplement this pathway. All membrane-localized enzymes are coloured dark green in the image. First, dihydroxyacetone phosphate (or glycerone phosphate) from glycolysis is used by the cytosolic enzyme glycerol-3-phosphate dehydrogenase [NAD(+)] to synthesize sn-glycerol 3-phosphate. Second, the mitochondrial outer membrane enzyme glycerol-3-phosphate acyltransferase esterifies an acyl-group to the sn-1 position of sn-glycerol 3-phosphate to form 1-acyl-sn-glycerol 3-phosphate (lysophosphatidic acid or LPA). Third, the enzyme 1-acyl-sn-glycerol-3-phosphate acyltransferase converts LPA into phosphatidic acid (PA or 1,2-diacyl-sn-glycerol 3-phosphate) by esterifying an acyl-group to the sn-2 position of the glycerol backbone. PA is then transferred to the inner mitochondrial membrane to continue cardiolipin synthesis. Fourth, magnesium-dependent phosphatidate cytidylyltransferase catalyzes the conversion of PA into CDP-diacylglycerol. Fifth, CDP-diacylglycerol--glycerol-3-phosphate 3-phosphatidyltransferase synthesizes phosphatidylglycerophosphate (PGP). Sixth, phosphatidylglycerophosphatase and protein-tyrosine phosphatase dephosphorylates PGP to form phosphatidylglycerol (PG). Last, cardiolipin synthase catalyzes the synthesis of cardiolipin by transferring a phosphatidyl group from a second CDP-diacylglycerol to PG. It requires a divalent metal cation cofactor.

References:
PMID 3027100, PMID 3755721, PMID 3015943, PMID 1721057, PMID 16682971, PMID 16141072